AGORA2 Methyloversatilis universalis FAM5: Fatty acid oxidation
Organism: Methyloversatilis universalis FAM5
9 reactions and 7 genes.
Reactions are grouped by the subsystem they have in other AGORA2 strains.

1. acetyl-CoA C-acyltransferase (butanoyl-CoA) (r), EC 2.3.1.16
   Acetyl-CoA + Butanoyl-CoA <-> 3-Oxohexanoyl-CoA + Coenzyme A  (cytoplasm)
   Genes: g.3.peg.1168 or g.3.peg.1762 or g.3.peg.1519 or g.3.peg.1168 or g.3.peg.1762 or g.3.peg.1519 or g.3.peg.3132

2. acetyl-CoA C-acyltransferase (hexanoyl-CoA) (r), EC 2.3.1.16
   Acetyl-CoA + Hexanoyl-CoA (n-C6:0CoA) <-> 3-Oxooctanoyl-CoA + Coenzyme A  (cytoplasm)
   Genes: g.3.peg.1762 or g.3.peg.1519 or g.3.peg.1168

3. acetyl-CoA C-acyltransferase (octanoyl-CoA) (r), EC 2.3.1.16
   Acetyl-CoA + Octanoyl-CoA (n-C8:0CoA) <-> 3-Oxodecanoyl-CoA + Coenzyme A  (cytoplasm)
   Genes: g.3.peg.1519 or g.3.peg.1762 or g.3.peg.1168

4. acetyl-CoA C-acyltransferase (decanoyl-CoA) (r), EC 2.3.1.16
   Acetyl-CoA + Decanoyl-CoA (n-C10:0CoA) <-> 3-Oxododecanoyl-CoA + Coenzyme A  (cytoplasm)
   Genes: g.3.peg.1168 or g.3.peg.1519 or g.3.peg.1762

5. acetyl-CoA C-acyltransferase (dodecanoyl-CoA) (r), EC 2.3.1.16
   Acetyl-CoA + Dodecanoyl-CoA (n-C12:0CoA) <-> 3-Oxotetradecanoyl-CoA + Coenzyme A  (cytoplasm)
   Genes: g.3.peg.1168 or g.3.peg.1762 or g.3.peg.1519

6. acetyl-CoA C-acyltransferase (tetradecanoyl-CoA) (r), EC 2.3.1.16
   Acetyl-CoA + Tetradecanoyl-CoA (n-C14:0CoA) <-> 3-oxopalmitoyl-CoA(4-) + Coenzyme A  (cytoplasm)
   Genes: g.3.peg.1762 or g.3.peg.1519 or g.3.peg.1168

7. Acetyl Coenzyme A Carboxylase, EC 6.4.1.2
   Acetyl-CoA + ATP + Bicarbonate -> ADP + proton + Malonyl-CoA + hydrogenphosphate  (cytoplasm)
   Genes: 1000565.3.peg.2747

8. Malonyl Coenzyme A-Acp Transacylase, EC 2.3.1.85
   acyl carrier protein + Malonyl-CoA <-> Coenzyme A + Malonyl-[acyl-carrier protein]  (cytoplasm)
   Genes: 1000565.3.peg.2747

9. Acetyl Coenzyme A Acp Transacylase, EC 2.3.1.38
   acyl carrier protein + Acetyl-CoA <-> Acetyl-ACP + Coenzyme A  (cytoplasm)
   Genes: g.3.peg.3766 and g.3.peg.3363